Pyrimidine metabolism in an organism or community that the file does not name
Subsystem of SRR9220002.asm1 (Gibbons-Lab/2021_microbiome_course_data), a genome-scale metabolic model of an organism or community that the file does not name. It holds 4 reactions and 3 genes.
The model file names no subsystems; reactions are grouped by the subsystem or pathway that their identifiers have in BiGG, VMH, KEGG or MetaCyc, so a group may be only a fragment of its pathway.

- CTP + H2O + H+ → Ammonium + UTP in the cytosol. DCTP deaminase (EC 3.5.4.13), encoded by k141_9_5.
- Reduced FMN + UTP → DUTP + FMN C17H19N4O9P + H2O in the cytosol. RNTR4_2, encoded by k141_15_77.
- H+ + IDP + Phosphoenolpyruvate → ITP + Pyruvate in the cytosol. Pyruvate kinase(5) (EC 2.7.1.40), encoded by k141_28_230.
- CTP + Reduced FMN → DCTP + FMN C17H19N4O9P + H2O in the cytosol. RNTR3_2, encoded by k141_15_77.